Taurine and hypotaurine metabolism in Nocardia seriolae
Subsystem of KBase model GCF_001865855.1, a genome-scale metabolic model of Nocardia seriolae. It holds 3 reactions and 3 genes.
The model file names no subsystems; reactions are grouped by the subsystem or pathway that their identifiers have in BiGG, VMH, KEGG or MetaCyc, so a group may be only a fragment of its pathway.

reaction | equation | compartment | EC | gene rule | PMID
rxn00225_c0: ATP:acetate phosphotransferase | ATP + Acetate <=> ADP + Acetylphosphate | cytosol | 2.7.2.1, 2.7.2.15 | NS506_RS05705 | -
rxn00173_c0: acetyl-CoA:phosphate acetyltransferase | Phosphate + Acetyl-CoA <=> CoA + Acetylphosphate | cytosol | 2.3.1.8 | NS506_RS05700 | -
rxn03630_c0: Taurine, 2-oxoglutarate:O2 oxidoreductase (sulfite-forming) | O2 + 2-Oxoglutarate + Taurine => CO2 + Succinate + Sulfite + Aminoacetaldehyde | cytosol | 1.14.11.17 | NS506_RS09900 | -